Cardiolipin Biosynthesis CL(20:4(5Z,8Z,11Z,14Z)/20:4(5Z,8Z,11Z,14Z)/18:1(9Z)/14:0) (SMP0250547)

Organism: Homo sapiens
Category: Metabolite Pathway / Metabolic

Description
Cardiolipin (CL) is an important component of the inner mitochondrial membrane where it constitutes about 20% of the total lipid composition. It is essential for the optimal function of numerous enzymes that are involved in mitochondrial energy metabolism (Wikipedia). Cardiolipin biosynthesis occurs mainly in the mitochondria, but there also exists an alternative synthesis route for CDP-diacylglycerol that takes place in the endoplasmic reticulum. This second route may supplement this pathway. All membrane-localized enzymes are coloured dark green in the image. First, dihydroxyacetone phosphate (or glycerone phosphate) from glycolysis is used by the cytosolic enzyme glycerol-3-phosphate dehydrogenase [NAD(+)] to synthesize sn-glycerol 3-phosphate. Second, the mitochondrial outer membrane enzyme glycerol-3-phosphate acyltransferase esterifies an acyl-group to the sn-1 position of sn-glycerol 3-phosphate to form 1-acyl-sn-glycerol 3-phosphate (lysophosphatidic acid or LPA). Third, the enzyme 1-acyl-sn-glycerol-3-phosphate acyltransferase converts LPA into phosphatidic acid (PA or 1,2-diacyl-sn-glycerol 3-phosphate) by esterifying an acyl-group to the sn-2 position of the glycerol backbone. PA is then transferred to the inner mitochondrial membrane to continue cardiolipin synthesis. Fourth, magnesium-dependent phosphatidate cytidylyltransferase catalyzes the conversion of PA into CDP-diacylglycerol. Fifth, CDP-diacylglycerol--glycerol-3-phosphate 3-phosphatidyltransferase synthesizes phosphatidylglycerophosphate (PGP). Sixth, phosphatidylglycerophosphatase and protein-tyrosine phosphatase dephosphorylates PGP to form phosphatidylglycerol (PG). Last, cardiolipin synthase catalyzes the synthesis of cardiolipin by transferring a phosphatidyl group from a second CDP-diacylglycerol to PG. It requires a divalent metal cation cofactor.

Reactions among these elements
1. Dihydroxyacetone phosphate + NADH => Glycerol 3-phosphate + NAD; enzyme: Glycerol-3-phosphate dehydrogenase [NAD(+)], cytoplasmic (GPD1)
2. Arachidonyl-CoA + Glycerol 3-phosphate => Coenzyme A + LysoPA(20:4(5Z,8Z,11Z,14Z)/0:0); enzyme: Glycerol-3-phosphate acyltransferase (GPAM)
3. LysoPA(20:4(5Z,8Z,11Z,14Z)/0:0) + Arachidonyl-CoA => PA(20:4(5Z,8Z,11Z,14Z)/20:4(5Z,8Z,11Z,14Z)) + Coenzyme A; enzyme: 1-Acyl-sn-glycerol-3-phosphate acyltransferase epsilon (AGPAT5)
4. Cytidine triphosphate + PA(20:4(5Z,8Z,11Z,14Z)/20:4(5Z,8Z,11Z,14Z)) => Pyrophosphate + CDP-DG(20:4(5Z,8Z,11Z,14Z)/20:4(5Z,8Z,11Z,14Z)); enzyme: Phosphatidate cytidylyltransferase 2 (CDS2)
5. CDP-DG(20:4(5Z,8Z,11Z,14Z)/20:4(5Z,8Z,11Z,14Z)) + Glycerol 3-phosphate => PGP(20:4(5Z,8Z,11Z,14Z)/20:4(5Z,8Z,11Z,14Z)) + Cytidine monophosphate; enzyme: CDP-diacylglycerol--glycerol-3-phosphate 3-phosphatidyltransferase, mitochondrial (PGS1)

Proteins
Glycerol-3-phosphate dehydrogenase [NAD(+)], cytoplasmic (GPD1, P21695); 1-Acyl-sn-glycerol-3-phosphate acyltransferase epsilon (AGPAT5, Q9NUQ2); Phosphatidate cytidylyltransferase 2 (CDS2, O95674); CDP-diacylglycerol--glycerol-3-phosphate 3-phosphatidyltransferase, mitochondrial (PGS1, Q32NB8); Phosphatidylglycerophosphatase and protein-tyrosine phosphatase 1 (PTPMT1, Q8WUK0); Cardiolipin synthase (CRLS1, Q9UJA2); Glycerol-3-phosphate acyltransferase

Genes in the diagram
GPAM

Metabolites
Arachidonyl-CoA; CDP-DG(18:1(9Z)/14:0); CDP-DG(20:4(5Z,8Z,11Z,14Z)/20:4(5Z,8Z,11Z,14Z)); Coenzyme A; Cytidine monophosphate; Cytidine triphosphate; Dihydroxyacetone phosphate; Glycerol 3-phosphate; Hydrogen Ion; LysoPA(20:4(5Z,8Z,11Z,14Z)/0:0); NAD; NADH; PA(20:4(5Z,8Z,11Z,14Z)/20:4(5Z,8Z,11Z,14Z)); PG(16:0/16:0); PGP(20:4(5Z,8Z,11Z,14Z)/20:4(5Z,8Z,11Z,14Z)); Phosphate; Pyrophosphate; Water

References
PMID 16678169, PMID 21173190, PMID 22409430, PMID 18238778, PMID 24549054, PMID 7772607, PMID 14702039, PMID 17974005